GCA_900637515.1 (dienerlab/2026_strain_course), a genome-scale metabolic model of an organism or community that the file does not name: subsystems with one or two reactions (part 3 of 3)

(5R)-carbapenem carboxylate biosynthesis
1. L-erythro-4-Hydroxyglutamate:NAD+ oxidoreductase (rxn03424_c0), EC 1.2.1.88
   2 H+ + NADH + 4-Hydroxy-L-glutamate ⇌ H2O + NAD + L-4-Hydroxyglutamatesemialdehyde  (cytosol)
   Genes: LR134375_1_1434

proline to cytochrome bo oxidase electron transfer
1. L-erythro-4-Hydroxyglutamate:NAD+ oxidoreductase (rxn03424_c0), EC 1.2.1.88
   2 H+ + NADH + 4-Hydroxy-L-glutamate ⇌ H2O + NAD + L-4-Hydroxyglutamatesemialdehyde  (cytosol)
   Genes: LR134375_1_1434
2. ubiquinol oxidase (H+-transporting) (rxn90145_c0), EC 7.1.1.3
   5 H+ [cytosol] + O2 [cytosol] + 2 Ubiquinol-8 [cytosol] → 2 H2O [cytosol] + 5 H+ [extracellular space] + 2 Ubiquinone-8 [cytosol]
   Genes: LR134375_1_1414 and LR134375_1_1415

cyclohexanol degradation
1. 6-Oxohexanoate:NADP oxidoreductase (rxn03455_c0), EC 1.2.1.4
   H2O + NADP + 6-Oxohexanoate ⇌ 2 H+ + NADPH + Adipate  (cytosol)
   Genes: LR134375_1_1434

nylon-6 oligomer degradation
1. 6-Oxohexanoate:NADP oxidoreductase (rxn03455_c0), EC 1.2.1.4
   H2O + NADP + 6-Oxohexanoate ⇌ 2 H+ + NADPH + Adipate  (cytosol)
   Genes: LR134375_1_1434

PYR-TO-BUT-NADPH
1. (S)-3-Hydroxybutanoyl-CoA:NADP+ oxidoreductase (rxn03861_c0), EC 1.1.1.36
   2 H+ + NADPH + Acetoacetyl-CoA → NADP + 3-Hydroxybutanoyl-CoA  (cytosol)
   Genes: LR134375_1_215

benzoyl-CoA degradation III (anaerobic)
1. rxn03864 (rxn03864_c0), EC 1.1.1.-
   NAD + 2-Hydroxycyclohexane-1-carboxyl-CoA ⇌ H+ + NADH + 2-Oxocyclohexane-1-carbonyl-CoA  (cytosol)
   Genes: LR134375_1_1192
2. rxn03871 (rxn03871_c0), EC 3.1.2.-
   H2O + 2-Oxocyclohexane-1-carbonyl-CoA → 2 H+ + Pimeloyl-CoA  (cytosol)
   Genes: LR134375_1_347

GDP-D-glycero-alpha-D-manno-heptose biosynthesis
1. D-glycero-beta-D-manno-heptose-7-phosphate aldose-ketose-isomerase (rxn03917_c0), EC 5.3.1.28
   Sedoheptulose7-phosphate ⇌ D-Glycero-D-manno-heptose7-phosphate  (cytosol)
   Genes: LR134375_1_1147

taurine degradation I
1. taurine:pyruvate aminotransferase (rxn03924_c0), EC 2.6.1.77
   Pyruvate + Taurine ⇌ L-Alanine + Sulfoacetaldehyde  (cytosol)
   Genes: LR134375_1_215

4-coumarate degradation (anaerobic)
1. vanillin:NAD oxidoreductase (rxn03969_c0), EC 1.2.1.67
   H2O + NAD + Vanillin → 2 H+ + NADH + Vanillate  (cytosol)
   Genes: LR134375_1_1434
2. Vanillin: NAD oxidoreductase (34dhbald) (rxn12681_c0), EC 1.2.1.67
   H2O + NAD + Protocatechualdehyde ⇌ H+ + NADH + Protocatechuate  (cytosol)
   Genes: LR134375_1_1434

4-coumarate degradation (aerobic)
1. vanillin:NAD oxidoreductase (rxn03969_c0), EC 1.2.1.67
   H2O + NAD + Vanillin → 2 H+ + NADH + Vanillate  (cytosol)
   Genes: LR134375_1_1434
2. Vanillin: NAD oxidoreductase (34dhbald) (rxn12681_c0), EC 1.2.1.67
   H2O + NAD + Protocatechualdehyde ⇌ H+ + NADH + Protocatechuate  (cytosol)
   Genes: LR134375_1_1434

trans-caffeate degradation (aerobic)
1. vanillin:NAD oxidoreductase (rxn03969_c0), EC 1.2.1.67
   H2O + NAD + Vanillin → 2 H+ + NADH + Vanillate  (cytosol)
   Genes: LR134375_1_1434
2. Vanillin: NAD oxidoreductase (34dhbald) (rxn12681_c0), EC 1.2.1.67
   H2O + NAD + Protocatechualdehyde ⇌ H+ + NADH + Protocatechuate  (cytosol)
   Genes: LR134375_1_1434

mycothiol oxidation
1. mycothiol:NAD+ oxidoreductase (rxn03981_c0), EC 1.8.1.15
   NAD + 2 Mycothiol ⇌ H+ + NADH + Mycothione  (cytosol)
   Genes: LR134375_1_428
2. mycothiol:NADP+ oxidoreductase (rxn03982_c0), EC 1.8.1.15
   NADP + 2 Mycothiol ⇌ H+ + NADPH + Mycothione  (cytosol)
   Genes: LR134375_1_428

pyoverdine I biosynthesis
1. L-2,4-diaminobutyrate:2-oxoglutarate 4-aminotransferase (rxn04786_c0), EC 2.6.1.76
   L-Glutamate + L-Aspartate4-semialdehyde ⇌ 2-Oxoglutarate + L-2,4-Diaminobutyrate  (cytosol)
   Genes: LR134375_1_215

rhizobactin 1021 biosynthesis
1. L-2,4-diaminobutyrate:2-oxoglutarate 4-aminotransferase (rxn04786_c0), EC 2.6.1.76
   L-Glutamate + L-Aspartate4-semialdehyde ⇌ 2-Oxoglutarate + L-2,4-Diaminobutyrate  (cytosol)
   Genes: LR134375_1_215

ectoine degradation
1. L-2,4-diaminobutyrate:2-oxoglutarate 4-aminotransferase (rxn04786_c0), EC 2.6.1.76
   L-Glutamate + L-Aspartate4-semialdehyde ⇌ 2-Oxoglutarate + L-2,4-Diaminobutyrate  (cytosol)
   Genes: LR134375_1_215

baumannoferrin biosynthesis
1. L-2,4-diaminobutyrate:2-oxoglutarate 4-aminotransferase (rxn04786_c0), EC 2.6.1.76
   L-Glutamate + L-Aspartate4-semialdehyde ⇌ 2-Oxoglutarate + L-2,4-Diaminobutyrate  (cytosol)
   Genes: LR134375_1_215

cyanate degradation
1. carbamate hydro-lyase (rxn05064_c0), EC 3.5.1.110, 4.2.1.104
   2 H+ + Carbamate ⇌ CO2 + NH3  (cytosol)

cyanuric acid degradation II
1. carbamate hydro-lyase (rxn05064_c0), EC 3.5.1.110, 4.2.1.104
   2 H+ + Carbamate ⇌ CO2 + NH3  (cytosol)

cyanuric acid degradation I
1. carbamate hydro-lyase (rxn05064_c0), EC 3.5.1.110, 4.2.1.104
   2 H+ + Carbamate ⇌ CO2 + NH3  (cytosol)

uracil degradation III
1. carbamate hydro-lyase (rxn05064_c0), EC 3.5.1.110, 4.2.1.104
   2 H+ + Carbamate ⇌ CO2 + NH3  (cytosol)
2. 3-hydroxypropionate:NADP+ oxidoreductase (rxn16149_c0), EC 1.1.1.298
   H+ + NADPH + 3-Oxopropanoate → NADP + Hydracrylic acid  (cytosol)
   Genes: LR134375_1_61

putrescine degradation II
1. gamma-glutamyl-gamma aminobutyric acid dehydrogenase (rxn05127_c0), EC 1.2.1.99
   H2O + NADP + gamma-glutamyl-gamma-butyraldehyde → 2 H+ + NADPH + gamma-Glutamyl-GABA  (cytosol)
   Genes: LR134375_1_1434

candicidin biosynthesis
1. Acetyl-CoA carbon-dioxide ligase (rxn05321_c0), EC 2.1.3.15
   Acetyl-CoA + carboxybiotin → Malonyl-CoA + BIOT  (cytosol)
2. Acetyl-CoA:carbon-dioxide ligase (ADP-forming) (rxn06673_c0), EC 2.1.3.15
   Acetyl-CoA + Carboxybiotin-carboxyl-carrier protein → Malonyl-CoA + Holo-[carboxylase]  (cytosol)

bryostatin biosynthesis
1. Malonyl-CoA:[acyl-carrier-protein] S-malonyltransferase (rxn05465_c0), EC 2.3.1.39
   Malonyl-CoA + ACP → CoA + Malonyl-acyl-carrierprotein-  (cytosol)
   Genes: LR134375_1_1193

pederin biosynthesis
1. Malonyl-CoA:[acyl-carrier-protein] S-malonyltransferase (rxn05465_c0), EC 2.3.1.39
   Malonyl-CoA + ACP → CoA + Malonyl-acyl-carrierprotein-  (cytosol)
   Genes: LR134375_1_1193

PWY-8438
1. Malonyl-CoA:[acyl-carrier-protein] S-malonyltransferase (rxn05465_c0), EC 2.3.1.39
   Malonyl-CoA + ACP → CoA + Malonyl-acyl-carrierprotein-  (cytosol)
   Genes: LR134375_1_1193

mycobactin biosynthesis
1. Malonyl-CoA:[acyl-carrier-protein] S-malonyltransferase (rxn05465_c0), EC 2.3.1.39
   Malonyl-CoA + ACP → CoA + Malonyl-acyl-carrierprotein-  (cytosol)
   Genes: LR134375_1_1193

glycerol degradation I
1. glycerol transport in/out via diffusion reversible (rxn05581_c0)
   Glycerol [cytosol] ⇌ Glycerol [extracellular space]

L-glutamate biosynthesis V
1. L-Glutamate:ferredoxin oxidoreductase (transaminating) (rxn05760_c0), EC 1.4.7.1
   2 H+ + 2-Oxoglutarate + L-Glutamine + 2 Reducedferredoxin → 2 L-Glutamate + 2 Oxidizedferredoxin  (cytosol)
   Genes: LR134375_1_1725

pyruvate fermentation to acetone
1. pyruvate ferredoxin oxidoreductase (rxn05938_c0), EC 1.2.7.1
   H+ + CO2 + Acetyl-CoA + 2 Reducedferredoxin ⇌ Pyruvate + CoA + 2 Oxidizedferredoxin  (cytosol)

pyruvate fermentation to hexanol (engineered)
1. pyruvate ferredoxin oxidoreductase (rxn05938_c0), EC 1.2.7.1
   H+ + CO2 + Acetyl-CoA + 2 Reducedferredoxin ⇌ Pyruvate + CoA + 2 Oxidizedferredoxin  (cytosol)

isopropanol biosynthesis (engineered)
1. pyruvate ferredoxin oxidoreductase (rxn05938_c0), EC 1.2.7.1
   H+ + CO2 + Acetyl-CoA + 2 Reducedferredoxin ⇌ Pyruvate + CoA + 2 Oxidizedferredoxin  (cytosol)

PWY-8189
1. pyruvate ferredoxin oxidoreductase (rxn05938_c0), EC 1.2.7.1
   H+ + CO2 + Acetyl-CoA + 2 Reducedferredoxin ⇌ Pyruvate + CoA + 2 Oxidizedferredoxin  (cytosol)

PWY-8275
1. pyruvate ferredoxin oxidoreductase (rxn05938_c0), EC 1.2.7.1
   H+ + CO2 + Acetyl-CoA + 2 Reducedferredoxin ⇌ Pyruvate + CoA + 2 Oxidizedferredoxin  (cytosol)

PYR-ACCOA-FROX
1. pyruvate ferredoxin oxidoreductase (rxn05938_c0), EC 1.2.7.1
   H+ + CO2 + Acetyl-CoA + 2 Reducedferredoxin ⇌ Pyruvate + CoA + 2 Oxidizedferredoxin  (cytosol)

very long chain fatty acid biosynthesis I
1. (3R)-3-Hydroxyacyl-CoA:NADP+ oxidoreductase (rxn06038_c0), EC 1.1.1.36
   NADP + (R)-3-Hydroxyacyl-CoA ⇌ H+ + NADPH + 3-Oxoacyl-CoA  (cytosol)
   Genes: LR134375_1_215

queuosine biosynthesis
1. tRNA-guanine:queuine tRNA-ribosyltransferase (rxn06485_c0), EC 2.4.2.29
   Base Q + tRNA guanine ⇌ H+ + Guanine + tRNA queuine  (cytosol)
   Genes: LR134375_1_1297

queuosine biosynthesis II (queuine salvage)
1. tRNA-guanine:queuine tRNA-ribosyltransferase (rxn06485_c0), EC 2.4.2.29
   Base Q + tRNA guanine ⇌ H+ + Guanine + tRNA queuine  (cytosol)
   Genes: LR134375_1_1297

queuosine biosynthesis III (queuosine salvage)
1. tRNA-guanine:queuine tRNA-ribosyltransferase (rxn06485_c0), EC 2.4.2.29
   Base Q + tRNA guanine ⇌ H+ + Guanine + tRNA queuine  (cytosol)
   Genes: LR134375_1_1297

acyl-[acyl-carrier protein] thioesterase pathway
1. Dodecanoyl-[acyl-carrier-protein] hydrolase (rxn06556_c0), EC 3.1.2.21
   H2O + Dodecanoyl-ACP → H+ + ACP + ddca  (cytosol)
   Genes: LR134375_1_1319 or LR134375_1_1767

palmitoleate biosynthesis II (plants and bacteria)
1. Dodecanoyl-[acyl-carrier-protein] hydrolase (rxn06556_c0), EC 3.1.2.21
   H2O + Dodecanoyl-ACP → H+ + ACP + ddca  (cytosol)
   Genes: LR134375_1_1319 or LR134375_1_1767

bacterial bioluminescence
1. Dodecanoyl-[acyl-carrier-protein] hydrolase (rxn06556_c0), EC 3.1.2.21
   H2O + Dodecanoyl-ACP → H+ + ACP + ddca  (cytosol)
   Genes: LR134375_1_1319 or LR134375_1_1767

mycobacterial sulfolipid biosynthesis
1. Dodecanoyl-[acyl-carrier-protein] hydrolase (rxn06556_c0), EC 3.1.2.21
   H2O + Dodecanoyl-ACP → H+ + ACP + ddca  (cytosol)
   Genes: LR134375_1_1319 or LR134375_1_1767

carbon tetrachloride degradation II
1. carbon monoxide dehydrogenase/acetyl-CoA synthase (CODH/ACS) (rxn15962_c0), EC 1.2.7.4
   H+ + Acetyl-CoA + H4MPT → CoA + CO + 5-Methyl-H4MPT  (cytosol)
   Genes: LR134375_1_189 Closed in the default model.
2. carbon-monoxide,water:ferredoxin oxidoreductase (rxn07189_c0), EC 1.2.7.4
   H2O + 2 Oxidizedferredoxin + CO ⇌ 3 H+ + CO2 + 2 Reducedferredoxin  (cytosol)
   Genes: LR134375_1_189

hydrogen production VI
1. carbon monoxide dehydrogenase/acetyl-CoA synthase (CODH/ACS) (rxn15962_c0), EC 1.2.7.4
   H+ + Acetyl-CoA + H4MPT → CoA + CO + 5-Methyl-H4MPT  (cytosol)
   Genes: LR134375_1_189 Closed in the default model.
2. carbon-monoxide,water:ferredoxin oxidoreductase (rxn07189_c0), EC 1.2.7.4
   H2O + 2 Oxidizedferredoxin + CO ⇌ 3 H+ + CO2 + 2 Reducedferredoxin  (cytosol)
   Genes: LR134375_1_189

polymyxin resistance
1. rxn07474 (rxn07474_c0), EC 2.6.1.92, 2.6.1.87
   L-Glutamate + UDP-L-Ara4O ⇌ 2-Oxoglutarate + UDP-L-Ara4N  (cytosol)
   Genes: LR134375_1_1219
2. Proline dehydrogenase (rxn09188_c0), EC 2.6.1.92, 2.6.1.87
   FAD + L-Proline → 1-Pyrroline-5-carboxylate + FADH2  (cytosol)
   Genes: LR134375_1_1219

beta myrcene degradation
1. rxn07875 (rxn07875_c0), EC 1.2.1.86
   H2O + NAD + Geranial ⇌ 2 H+ + NADH + Geranic acid  (cytosol)
   Genes: LR134375_1_1434

enterobacterial common antigen biosynthesis
1. UDP-N-acetyl-D-glucosamine:undecaprenyl-phosphate N-acetyl-D-glucosamine phosphotransferase (rxn08040_c0), EC 2.7.8.33
   UDP-N-acetylglucosamine + Undecaprenylphosphate ⇌ UMP + Undecaprenyl diphospho N-acetyl-glucosamine  (cytosol)
   Genes: LR134375_1_1593

Escherichia coli serotype O:86 O antigen biosynthesis
1. UDP-N-acetyl-D-glucosamine:undecaprenyl-phosphate N-acetyl-D-glucosamine phosphotransferase (rxn08040_c0), EC 2.7.8.33
   UDP-N-acetylglucosamine + Undecaprenylphosphate ⇌ UMP + Undecaprenyl diphospho N-acetyl-glucosamine  (cytosol)
   Genes: LR134375_1_1593

Escherichia coli serotype O:104 O antigen biosynthesis
1. UDP-N-acetyl-D-glucosamine:undecaprenyl-phosphate N-acetyl-D-glucosamine phosphotransferase (rxn08040_c0), EC 2.7.8.33
   UDP-N-acetylglucosamine + Undecaprenylphosphate ⇌ UMP + Undecaprenyl diphospho N-acetyl-glucosamine  (cytosol)
   Genes: LR134375_1_1593

Escherichia coli serotype O:9a O antigen biosynthesis
1. UDP-N-acetyl-D-glucosamine:undecaprenyl-phosphate N-acetyl-D-glucosamine phosphotransferase (rxn08040_c0), EC 2.7.8.33
   UDP-N-acetylglucosamine + Undecaprenylphosphate ⇌ UMP + Undecaprenyl diphospho N-acetyl-glucosamine  (cytosol)
   Genes: LR134375_1_1593

Escherichia coli serotype O:77/Salmonella enterica serotype O:6,14 O antigen biosynthesis
1. UDP-N-acetyl-D-glucosamine:undecaprenyl-phosphate N-acetyl-D-glucosamine phosphotransferase (rxn08040_c0), EC 2.7.8.33
   UDP-N-acetylglucosamine + Undecaprenylphosphate ⇌ UMP + Undecaprenyl diphospho N-acetyl-glucosamine  (cytosol)
   Genes: LR134375_1_1593

Salmonella enterica serotype O:18 O antigen biosynthesis
1. UDP-N-acetyl-D-glucosamine:undecaprenyl-phosphate N-acetyl-D-glucosamine phosphotransferase (rxn08040_c0), EC 2.7.8.33
   UDP-N-acetylglucosamine + Undecaprenylphosphate ⇌ UMP + Undecaprenyl diphospho N-acetyl-glucosamine  (cytosol)
   Genes: LR134375_1_1593

Salmonella enterica serotype O:6,7 O antigen biosynthesis
1. UDP-N-acetyl-D-glucosamine:undecaprenyl-phosphate N-acetyl-D-glucosamine phosphotransferase (rxn08040_c0), EC 2.7.8.33
   UDP-N-acetylglucosamine + Undecaprenylphosphate ⇌ UMP + Undecaprenyl diphospho N-acetyl-glucosamine  (cytosol)
   Genes: LR134375_1_1593

Escherichia coli serotype O:15 O antigen biosynthesis
1. UDP-N-acetyl-D-glucosamine:undecaprenyl-phosphate N-acetyl-D-glucosamine phosphotransferase (rxn08040_c0), EC 2.7.8.33
   UDP-N-acetylglucosamine + Undecaprenylphosphate ⇌ UMP + Undecaprenyl diphospho N-acetyl-glucosamine  (cytosol)
   Genes: LR134375_1_1593

Escherichia coli serotype O:7 O antigen biosynthesis
1. UDP-N-acetyl-D-glucosamine:undecaprenyl-phosphate N-acetyl-D-glucosamine phosphotransferase (rxn08040_c0), EC 2.7.8.33
   UDP-N-acetylglucosamine + Undecaprenylphosphate ⇌ UMP + Undecaprenyl diphospho N-acetyl-glucosamine  (cytosol)
   Genes: LR134375_1_1593

Escherichia coli serotype O:8 O antigen biosynthesis
1. UDP-N-acetyl-D-glucosamine:undecaprenyl-phosphate N-acetyl-D-glucosamine phosphotransferase (rxn08040_c0), EC 2.7.8.33
   UDP-N-acetylglucosamine + Undecaprenylphosphate ⇌ UMP + Undecaprenyl diphospho N-acetyl-glucosamine  (cytosol)
   Genes: LR134375_1_1593

Escherichia coli serotype O:55/Salmonella enterica serotype O:50 O antigen biosynthesis
1. UDP-N-acetyl-D-glucosamine:undecaprenyl-phosphate N-acetyl-D-glucosamine phosphotransferase (rxn08040_c0), EC 2.7.8.33
   UDP-N-acetylglucosamine + Undecaprenylphosphate ⇌ UMP + Undecaprenyl diphospho N-acetyl-glucosamine  (cytosol)
   Genes: LR134375_1_1593

Escherichia coli serotype O:56 O antigen biosynthesis
1. UDP-N-acetyl-D-glucosamine:undecaprenyl-phosphate N-acetyl-D-glucosamine phosphotransferase (rxn08040_c0), EC 2.7.8.33
   UDP-N-acetylglucosamine + Undecaprenylphosphate ⇌ UMP + Undecaprenyl diphospho N-acetyl-glucosamine  (cytosol)
   Genes: LR134375_1_1593

Escherichia coli serotype O:107 O antigen biosynthesis
1. UDP-N-acetyl-D-glucosamine:undecaprenyl-phosphate N-acetyl-D-glucosamine phosphotransferase (rxn08040_c0), EC 2.7.8.33
   UDP-N-acetylglucosamine + Undecaprenylphosphate ⇌ UMP + Undecaprenyl diphospho N-acetyl-glucosamine  (cytosol)
   Genes: LR134375_1_1593

Escherichia coli serotype O:117 O antigen biosynthesis
1. UDP-N-acetyl-D-glucosamine:undecaprenyl-phosphate N-acetyl-D-glucosamine phosphotransferase (rxn08040_c0), EC 2.7.8.33
   UDP-N-acetylglucosamine + Undecaprenylphosphate ⇌ UMP + Undecaprenyl diphospho N-acetyl-glucosamine  (cytosol)
   Genes: LR134375_1_1593

Escherichia coli serotype O:111/Salmonella enterica serotype O:35 O antigen biosynthesis
1. UDP-N-acetyl-D-glucosamine:undecaprenyl-phosphate N-acetyl-D-glucosamine phosphotransferase (rxn08040_c0), EC 2.7.8.33
   UDP-N-acetylglucosamine + Undecaprenylphosphate ⇌ UMP + Undecaprenyl diphospho N-acetyl-glucosamine  (cytosol)
   Genes: LR134375_1_1593

Escherichia coli serotype O:128 O antigen biosynthesis
1. UDP-N-acetyl-D-glucosamine:undecaprenyl-phosphate N-acetyl-D-glucosamine phosphotransferase (rxn08040_c0), EC 2.7.8.33
   UDP-N-acetylglucosamine + Undecaprenylphosphate ⇌ UMP + Undecaprenyl diphospho N-acetyl-glucosamine  (cytosol)
   Genes: LR134375_1_1593

Escherichia coli serotype O:157/Salmonella enterica serotype O:30 O antigen biosynthesis
1. UDP-N-acetyl-D-glucosamine:undecaprenyl-phosphate N-acetyl-D-glucosamine phosphotransferase (rxn08040_c0), EC 2.7.8.33
   UDP-N-acetylglucosamine + Undecaprenylphosphate ⇌ UMP + Undecaprenyl diphospho N-acetyl-glucosamine  (cytosol)
   Genes: LR134375_1_1593

Escherichia coli serotype O:152 O antigen biosynthesis
1. UDP-N-acetyl-D-glucosamine:undecaprenyl-phosphate N-acetyl-D-glucosamine phosphotransferase (rxn08040_c0), EC 2.7.8.33
   UDP-N-acetylglucosamine + Undecaprenylphosphate ⇌ UMP + Undecaprenyl diphospho N-acetyl-glucosamine  (cytosol)
   Genes: LR134375_1_1593

Salmonella enterica serotype O:13 O antigen biosynthesis
1. UDP-N-acetyl-D-glucosamine:undecaprenyl-phosphate N-acetyl-D-glucosamine phosphotransferase (rxn08040_c0), EC 2.7.8.33
   UDP-N-acetylglucosamine + Undecaprenylphosphate ⇌ UMP + Undecaprenyl diphospho N-acetyl-glucosamine  (cytosol)
   Genes: LR134375_1_1593

Escherichia coli serotype O:127 O antigen biosynthesis
1. UDP-N-acetyl-D-glucosamine:undecaprenyl-phosphate N-acetyl-D-glucosamine phosphotransferase (rxn08040_c0), EC 2.7.8.33
   UDP-N-acetylglucosamine + Undecaprenylphosphate ⇌ UMP + Undecaprenyl diphospho N-acetyl-glucosamine  (cytosol)
   Genes: LR134375_1_1593

Shigella boydii serotype 6 O antigen biosynthesis
1. UDP-N-acetyl-D-glucosamine:undecaprenyl-phosphate N-acetyl-D-glucosamine phosphotransferase (rxn08040_c0), EC 2.7.8.33
   UDP-N-acetylglucosamine + Undecaprenylphosphate ⇌ UMP + Undecaprenyl diphospho N-acetyl-glucosamine  (cytosol)
   Genes: LR134375_1_1593

Escherichia coli serotype O:169 O antigen biosynthesis
1. UDP-N-acetyl-D-glucosamine:undecaprenyl-phosphate N-acetyl-D-glucosamine phosphotransferase (rxn08040_c0), EC 2.7.8.33
   UDP-N-acetylglucosamine + Undecaprenylphosphate ⇌ UMP + Undecaprenyl diphospho N-acetyl-glucosamine  (cytosol)
   Genes: LR134375_1_1593

Escherichia coli serotype O:183/Shigella boydii serotype O:10 O antigen biosynthesis
1. UDP-N-acetyl-D-glucosamine:undecaprenyl-phosphate N-acetyl-D-glucosamine phosphotransferase (rxn08040_c0), EC 2.7.8.33
   UDP-N-acetylglucosamine + Undecaprenylphosphate ⇌ UMP + Undecaprenyl diphospho N-acetyl-glucosamine  (cytosol)
   Genes: LR134375_1_1593

Escherichia coli serotype O:21/Salmonella enterica serotype O:38 O antigen biosynthesis
1. UDP-N-acetyl-D-glucosamine:undecaprenyl-phosphate N-acetyl-D-glucosamine phosphotransferase (rxn08040_c0), EC 2.7.8.33
   UDP-N-acetylglucosamine + Undecaprenylphosphate ⇌ UMP + Undecaprenyl diphospho N-acetyl-glucosamine  (cytosol)
   Genes: LR134375_1_1593

Salmonella enterica serotype O:39 O antigen biosynthesis
1. UDP-N-acetyl-D-glucosamine:undecaprenyl-phosphate N-acetyl-D-glucosamine phosphotransferase (rxn08040_c0), EC 2.7.8.33
   UDP-N-acetylglucosamine + Undecaprenylphosphate ⇌ UMP + Undecaprenyl diphospho N-acetyl-glucosamine  (cytosol)
   Genes: LR134375_1_1593

Escherichia coli serotype O:71/Salmonella enterica serotype O:28ac O antigen biosynthesis
1. UDP-N-acetyl-D-glucosamine:undecaprenyl-phosphate N-acetyl-D-glucosamine phosphotransferase (rxn08040_c0), EC 2.7.8.33
   UDP-N-acetylglucosamine + Undecaprenylphosphate ⇌ UMP + Undecaprenyl diphospho N-acetyl-glucosamine  (cytosol)
   Genes: LR134375_1_1593

Escherichia coli serotype O:51/Salmonella enterica serotype O:57 O antigen biosynthesis
1. UDP-N-acetyl-D-glucosamine:undecaprenyl-phosphate N-acetyl-D-glucosamine phosphotransferase (rxn08040_c0), EC 2.7.8.33
   UDP-N-acetylglucosamine + Undecaprenylphosphate ⇌ UMP + Undecaprenyl diphospho N-acetyl-glucosamine  (cytosol)
   Genes: LR134375_1_1593

Escherichia coli serotype O:177 O antigen biosynthesis
1. UDP-N-acetyl-D-glucosamine:undecaprenyl-phosphate N-acetyl-D-glucosamine phosphotransferase (rxn08040_c0), EC 2.7.8.33
   UDP-N-acetylglucosamine + Undecaprenylphosphate ⇌ UMP + Undecaprenyl diphospho N-acetyl-glucosamine  (cytosol)
   Genes: LR134375_1_1593

Escherichia coli serotype O:9 O antigen biosynthesis
1. UDP-N-acetyl-D-glucosamine:undecaprenyl-phosphate N-acetyl-D-glucosamine phosphotransferase (rxn08040_c0), EC 2.7.8.33
   UDP-N-acetylglucosamine + Undecaprenylphosphate ⇌ UMP + Undecaprenyl diphospho N-acetyl-glucosamine  (cytosol)
   Genes: LR134375_1_1593

Escherichia coli serotype O:2 O antigen biosynthesis
1. UDP-N-acetyl-D-glucosamine:undecaprenyl-phosphate N-acetyl-D-glucosamine phosphotransferase (rxn08040_c0), EC 2.7.8.33
   UDP-N-acetylglucosamine + Undecaprenylphosphate ⇌ UMP + Undecaprenyl diphospho N-acetyl-glucosamine  (cytosol)
   Genes: LR134375_1_1593

Escherichia coli serotype O:50 O antigen biosynthesis
1. UDP-N-acetyl-D-glucosamine:undecaprenyl-phosphate N-acetyl-D-glucosamine phosphotransferase (rxn08040_c0), EC 2.7.8.33
   UDP-N-acetylglucosamine + Undecaprenylphosphate ⇌ UMP + Undecaprenyl diphospho N-acetyl-glucosamine  (cytosol)
   Genes: LR134375_1_1593

Escherichia coli serotype O:149/Shigella boydii serotype O1 O antigen biosynthesis
1. UDP-N-acetyl-D-glucosamine:undecaprenyl-phosphate N-acetyl-D-glucosamine phosphotransferase (rxn08040_c0), EC 2.7.8.33
   UDP-N-acetylglucosamine + Undecaprenylphosphate ⇌ UMP + Undecaprenyl diphospho N-acetyl-glucosamine  (cytosol)
   Genes: LR134375_1_1593

Escherichia coli serotype O:52 O antigen biosynthesis
1. UDP-N-acetyl-D-glucosamine:undecaprenyl-phosphate N-acetyl-D-glucosamine phosphotransferase (rxn08040_c0), EC 2.7.8.33
   UDP-N-acetylglucosamine + Undecaprenylphosphate ⇌ UMP + Undecaprenyl diphospho N-acetyl-glucosamine  (cytosol)
   Genes: LR134375_1_1593

Escherichia coli serotype O:49 O antigen biosynthesis
1. UDP-N-acetyl-D-glucosamine:undecaprenyl-phosphate N-acetyl-D-glucosamine phosphotransferase (rxn08040_c0), EC 2.7.8.33
   UDP-N-acetylglucosamine + Undecaprenylphosphate ⇌ UMP + Undecaprenyl diphospho N-acetyl-glucosamine  (cytosol)
   Genes: LR134375_1_1593

H. pylori 26695 O-antigen biosynthesis
1. UDP-N-acetyl-D-glucosamine:undecaprenyl-phosphate N-acetyl-D-glucosamine phosphotransferase (rxn08040_c0), EC 2.7.8.33
   UDP-N-acetylglucosamine + Undecaprenylphosphate ⇌ UMP + Undecaprenyl diphospho N-acetyl-glucosamine  (cytosol)
   Genes: LR134375_1_1593

creatinine degradation III
1. beta-ketoacyl-ACP synthase (2) (rxn08766_c0), EC 2.3.1.180
   H+ + Acetyl-CoA + Malonyl-acyl-carrierprotein- → CO2 + CoA + Acetoacetyl-ACP  (cytosol)
   Genes: LR134375_1_1195

malonate degradation I (biotin-independent)
1. malonyl-[acyl-carrier-protein] carboxy-lyase (rxn08861_c0), EC 2.3.1.-, 2.3.1.41, 4.1.1.-
   H+ + Malonyl-acyl-carrierprotein- → CO2 + Acetyl-ACP  (cytosol)

pyruvate to cytochrome bo oxidase electron transfer
1. pyruvic (cytochrome b1) dehydrogenase (rxn09167_c0), EC 1.2.5.1
   H2O + Pyruvate + Ubiquinone-8 → CO2 + Acetate + Ubiquinol-8  (cytosol)
   Genes: LR134375_1_1487 or LR134375_1_953
2. ubiquinol oxidase (H+-transporting) (rxn90145_c0), EC 7.1.1.3
   5 H+ [cytosol] + O2 [cytosol] + 2 Ubiquinol-8 [cytosol] → 2 H2O [cytosol] + 5 H+ [extracellular space] + 2 Ubiquinone-8 [cytosol]
   Genes: LR134375_1_1414 and LR134375_1_1415

pyruvate to cytochrome bd oxidase electron transfer
1. pyruvic (cytochrome b1) dehydrogenase (rxn09167_c0), EC 1.2.5.1
   H2O + Pyruvate + Ubiquinone-8 → CO2 + Acetate + Ubiquinol-8  (cytosol)
   Genes: LR134375_1_1487 or LR134375_1_953
2. ubiquinol oxidase (rxn12494_c0), EC 7.1.1.7
   4 H+ [cytosol] + O2 [cytosol] + 2 Ubiquinol-8 [cytosol] → 2 H2O [cytosol] + 4 H+ [extracellular space] + 2 Ubiquinone-8 [cytosol]
   Genes: LR134375_1_1414 and LR134375_1_1415

androstenedione degradation
1. propanal:NAD+ oxidoreductase (CoA-acylating) (rxn09944_c0), EC 1.2.1.87
   NAD + CoA + Propanal ⇌ H+ + NADH + Propionyl-CoA  (cytosol)
   Genes: LR134375_1_1663

L-malate degradation I
1. malolactic enzyme (rxn11132_c0), EC 4.1.1.101
   H+ + L-Malate → CO2 + L-Lactate  (cytosol)
   Genes: LR134375_1_412

dTDP-N-acetylthomosamine biosynthesis
1. dTDP-4-amino-4,6-dideoxy-D-glucose acetyltransferase (rxn11409_c0), EC 2.3.1.39
   Acetyl-CoA + dTDP-4-amino-4,6-dideoxy-D-galactose → H+ + CoA + dTDP-4-acetamido-4,6-dideoxy-D-galactose  (cytosol)
   Genes: LR134375_1_1193 or LR134375_1_843

NADH to cytochrome bd oxidase electron transfer I
1. ubiquinol oxidase (rxn12494_c0), EC 7.1.1.7
   4 H+ [cytosol] + O2 [cytosol] + 2 Ubiquinol-8 [cytosol] → 2 H2O [cytosol] + 4 H+ [extracellular space] + 2 Ubiquinone-8 [cytosol]
   Genes: LR134375_1_1414 and LR134375_1_1415

NADH to cytochrome bd oxidase electron transfer II
1. ubiquinol oxidase (rxn12494_c0), EC 7.1.1.7
   4 H+ [cytosol] + O2 [cytosol] + 2 Ubiquinol-8 [cytosol] → 2 H2O [cytosol] + 4 H+ [extracellular space] + 2 Ubiquinone-8 [cytosol]
   Genes: LR134375_1_1414 and LR134375_1_1415

nitrate reduction I (denitrification)
1. NarA (rxn12498_c0), EC 1.7.5.1
   Nitrate + Ubiquinol-8 → H2O + Nitrite + Ubiquinone-8  (cytosol)
   Genes: LR134375_1_202 and LR134375_1_203 and LR134375_1_205

nitrate reduction VII (denitrification)
1. NarA (rxn12498_c0), EC 1.7.5.1
   Nitrate + Ubiquinol-8 → H2O + Nitrite + Ubiquinone-8  (cytosol)
   Genes: LR134375_1_202 and LR134375_1_203 and LR134375_1_205

nitrate reduction III (dissimilatory)
1. NarA (rxn12498_c0), EC 1.7.5.1
   Nitrate + Ubiquinol-8 → H2O + Nitrite + Ubiquinone-8  (cytosol)
   Genes: LR134375_1_202 and LR134375_1_203 and LR134375_1_205

nitrate reduction VIII (dissimilatory)
1. NarA (rxn12498_c0), EC 1.7.5.1
   Nitrate + Ubiquinol-8 → H2O + Nitrite + Ubiquinone-8  (cytosol)
   Genes: LR134375_1_202 and LR134375_1_203 and LR134375_1_205

nitrate reduction VIIIb (dissimilatory)
1. NarA (rxn12498_c0), EC 1.7.5.1
   Nitrate + Ubiquinol-8 → H2O + Nitrite + Ubiquinone-8  (cytosol)
   Genes: LR134375_1_202 and LR134375_1_203 and LR134375_1_205

nitrate reduction IX (dissimilatory)
1. NarA (rxn12498_c0), EC 1.7.5.1
   Nitrate + Ubiquinol-8 → H2O + Nitrite + Ubiquinone-8  (cytosol)
   Genes: LR134375_1_202 and LR134375_1_203 and LR134375_1_205

taurine biosynthesis II
1. (R)-4'-Phosphopantothenate:L-cysteine ligase (rxn12512_c0), EC 6.3.2.5
   ATP + L-Cysteine + 4-phosphopantothenate → PPi + 2 H+ + AMP + (R)-4'-Phosphopantothenoyl-L-cysteine  (cytosol)
   Genes: LR134375_1_1062

4-toluenecarboxylate degradation
1. 1-hydroxyphenazine synthase (rxn13787_c0), EC 2.8.3.10
   H+ + O2 + NADH + phenazine-1-carboxylic acid ⇌ H2O + CO2 + NAD + 1-hydroxyphenazine  (cytosol)
   Genes: LR134375_1_1450 and LR134375_1_1451

L-carnitine degradation I
1. 1-hydroxyphenazine synthase (rxn13787_c0), EC 2.8.3.10
   H+ + O2 + NADH + phenazine-1-carboxylic acid ⇌ H2O + CO2 + NAD + 1-hydroxyphenazine  (cytosol)
   Genes: LR134375_1_1450 and LR134375_1_1451

citrate lyase activation
1. 1-hydroxyphenazine synthase (rxn13787_c0), EC 2.8.3.10
   H+ + O2 + NADH + phenazine-1-carboxylic acid ⇌ H2O + CO2 + NAD + 1-hydroxyphenazine  (cytosol)
   Genes: LR134375_1_1450 and LR134375_1_1451

D-galacturonate degradation I
1. D-4-Hydroxy-2-oxoglutarate glyoxylate-lyase (rxn15044_c0), EC 4.1.1.112
   (2R)-2-hydroxy-4-oxopentanedioate ⇌ Pyruvate + Glyoxalate  (cytosol)
   Genes: LR134375_1_1150 or LR134375_1_366 or LR134375_1_607

4-deoxy-L-threo-hex-4-enopyranuronate degradation
1. D-4-Hydroxy-2-oxoglutarate glyoxylate-lyase (rxn15044_c0), EC 4.1.1.112
   (2R)-2-hydroxy-4-oxopentanedioate ⇌ Pyruvate + Glyoxalate  (cytosol)
   Genes: LR134375_1_1150 or LR134375_1_366 or LR134375_1_607

D-fructuronate degradation
1. D-4-Hydroxy-2-oxoglutarate glyoxylate-lyase (rxn15044_c0), EC 4.1.1.112
   (2R)-2-hydroxy-4-oxopentanedioate ⇌ Pyruvate + Glyoxalate  (cytosol)
   Genes: LR134375_1_1150 or LR134375_1_366 or LR134375_1_607

D-glucosaminate degradation
1. D-4-Hydroxy-2-oxoglutarate glyoxylate-lyase (rxn15044_c0), EC 4.1.1.112
   (2R)-2-hydroxy-4-oxopentanedioate ⇌ Pyruvate + Glyoxalate  (cytosol)
   Genes: LR134375_1_1150 or LR134375_1_366 or LR134375_1_607

3,6-anhydro-alpha-L-galactopyranose degradation
1. D-4-Hydroxy-2-oxoglutarate glyoxylate-lyase (rxn15044_c0), EC 4.1.1.112
   (2R)-2-hydroxy-4-oxopentanedioate ⇌ Pyruvate + Glyoxalate  (cytosol)
   Genes: LR134375_1_1150 or LR134375_1_366 or LR134375_1_607

PWY-8120
1. 3-hydroxypropionate:NADP+ oxidoreductase (rxn16149_c0), EC 1.1.1.298
   H+ + NADPH + 3-Oxopropanoate → NADP + Hydracrylic acid  (cytosol)
   Genes: LR134375_1_61

NADH repair (prokaryotes)
1. ADP-dependent NAD(P)H-hydrate dehydratase (rxn23414_c0), EC 4.2.1.136
   ADP + (6S)-6-beta-Hydroxy-1,4,5,6-tetrahydronicotinamide-adenine dinucleotide 2'-phosphate → Phosphate + 3 H+ + AMP + NADPH  (cytosol)
   Genes: LR134375_1_815
2. ADP-dependent NAD(P)H-hydrate dehydratase (rxn26454_c0), EC 4.2.1.136
   ADP + (6S)-6-beta-Hydroxy-1,4,5,6-tetrahydronicotinamide-adenine dinucleotide → Phosphate + 2 H+ + AMP + NADH  (cytosol)
   Genes: LR134375_1_815

NADPH repair (prokaryotes)
1. ADP-dependent NAD(P)H-hydrate dehydratase (rxn23414_c0), EC 4.2.1.136
   ADP + (6S)-6-beta-Hydroxy-1,4,5,6-tetrahydronicotinamide-adenine dinucleotide 2'-phosphate → Phosphate + 3 H+ + AMP + NADPH  (cytosol)
   Genes: LR134375_1_815
2. ADP-dependent NAD(P)H-hydrate dehydratase (rxn26454_c0), EC 4.2.1.136
   ADP + (6S)-6-beta-Hydroxy-1,4,5,6-tetrahydronicotinamide-adenine dinucleotide → Phosphate + 2 H+ + AMP + NADH  (cytosol)
   Genes: LR134375_1_815

acetate formation from acetyl-CoA (succinate)
1. RXN-8807 (rxn25164_c0), EC 2.8.3.18
   Acetyl-CoA + Succinate ⇌ Acetate + Succinyl-CoA  (cytosol)
   Genes: LR134375_1_598

succinate fermentation to butanoate
1. RXN-8807 (rxn25164_c0), EC 2.8.3.18
   Acetyl-CoA + Succinate ⇌ Acetate + Succinyl-CoA  (cytosol)
   Genes: LR134375_1_598
2. Butyryl-CoA dehydrogenase (Etf complex) (rxn90001_c0), EC 1.3.1.109
   2 NADH + 2 Oxidizedferredoxin + Crotonyl-CoA → 2 NAD + 2 Reducedferredoxin + Butyryl-CoA  (cytosol)
   Genes: LR134375_1_59 or LR134375_1_60

[2Fe-2S] iron-sulfur cluster biosynthesis
1. RXN-9787 (rxn25837_c0), EC 2.8.1.7
   L-Cysteine + a [ThiI sulfur-carrier protein]-L-cysteine → L-Alanine + a ThiI persulfide  (cytosol)
   Genes: LR134375_1_833
2. RXN-9788 (rxn25838_c0), EC 2.8.1.7
   2 Reducedferredoxin + a ThiI persulfide + Adenylated-ThiS-Proteins → AMP + 2 Oxidizedferredoxin + a [ThiI sulfur-carrier protein]-L-cysteine + C-terminal Gly-NH-CH(2)-C(O)SH residue  (cytosol)
   Genes: LR134375_1_833

tRNA-uridine 2-thiolation and selenation (bacteria)
1. RXN-9787 (rxn25837_c0), EC 2.8.1.7
   L-Cysteine + a [ThiI sulfur-carrier protein]-L-cysteine → L-Alanine + a ThiI persulfide  (cytosol)
   Genes: LR134375_1_833
2. RXN-9788 (rxn25838_c0), EC 2.8.1.7
   2 Reducedferredoxin + a ThiI persulfide + Adenylated-ThiS-Proteins → AMP + 2 Oxidizedferredoxin + a [ThiI sulfur-carrier protein]-L-cysteine + C-terminal Gly-NH-CH(2)-C(O)SH residue  (cytosol)
   Genes: LR134375_1_833

bis(guanylyl molybdopterin) cofactor sulfurylation
1. RXN-9787 (rxn25837_c0), EC 2.8.1.7
   L-Cysteine + a [ThiI sulfur-carrier protein]-L-cysteine → L-Alanine + a ThiI persulfide  (cytosol)
   Genes: LR134375_1_833
2. RXN-9788 (rxn25838_c0), EC 2.8.1.7
   2 Reducedferredoxin + a ThiI persulfide + Adenylated-ThiS-Proteins → AMP + 2 Oxidizedferredoxin + a [ThiI sulfur-carrier protein]-L-cysteine + C-terminal Gly-NH-CH(2)-C(O)SH residue  (cytosol)
   Genes: LR134375_1_833

cytidylyl molybdenum cofactor sulfurylation
1. RXN-9787 (rxn25837_c0), EC 2.8.1.7
   L-Cysteine + a [ThiI sulfur-carrier protein]-L-cysteine → L-Alanine + a ThiI persulfide  (cytosol)
   Genes: LR134375_1_833
2. RXN-9788 (rxn25838_c0), EC 2.8.1.7
   2 Reducedferredoxin + a ThiI persulfide + Adenylated-ThiS-Proteins → AMP + 2 Oxidizedferredoxin + a [ThiI sulfur-carrier protein]-L-cysteine + C-terminal Gly-NH-CH(2)-C(O)SH residue  (cytosol)
   Genes: LR134375_1_833

L-alanine biosynthesis III
1. RXN-9787 (rxn25837_c0), EC 2.8.1.7
   L-Cysteine + a [ThiI sulfur-carrier protein]-L-cysteine → L-Alanine + a ThiI persulfide  (cytosol)
   Genes: LR134375_1_833
2. RXN-9788 (rxn25838_c0), EC 2.8.1.7
   2 Reducedferredoxin + a ThiI persulfide + Adenylated-ThiS-Proteins → AMP + 2 Oxidizedferredoxin + a [ThiI sulfur-carrier protein]-L-cysteine + C-terminal Gly-NH-CH(2)-C(O)SH residue  (cytosol)
   Genes: LR134375_1_833

PWY-8431
1. 2-iminopropanoate deaminase (rxn44493_c0), EC 3.5.99.10
   H2O + 2-iminiopropanoate → Pyruvate + NH3  (cytosol)

D-serine degradation
1. 2-iminopropanoate deaminase (rxn44493_c0), EC 3.5.99.10
   H2O + 2-iminiopropanoate → Pyruvate + NH3  (cytosol)

L-tryptophan degradation II (via pyruvate)
1. 2-iminopropanoate deaminase (rxn44493_c0), EC 3.5.99.10
   H2O + 2-iminiopropanoate → Pyruvate + NH3  (cytosol)

NADH to cytochrome bo oxidase electron transfer I
1. ubiquinol oxidase (H+-transporting) (rxn90145_c0), EC 7.1.1.3
   5 H+ [cytosol] + O2 [cytosol] + 2 Ubiquinol-8 [cytosol] → 2 H2O [cytosol] + 5 H+ [extracellular space] + 2 Ubiquinone-8 [cytosol]
   Genes: LR134375_1_1414 and LR134375_1_1415

glycerol-3-phosphate to cytochrome bo oxidase electron transfer
1. ubiquinol oxidase (H+-transporting) (rxn90145_c0), EC 7.1.1.3
   5 H+ [cytosol] + O2 [cytosol] + 2 Ubiquinol-8 [cytosol] → 2 H2O [cytosol] + 5 H+ [extracellular space] + 2 Ubiquinone-8 [cytosol]
   Genes: LR134375_1_1414 and LR134375_1_1415

D-lactate to cytochrome bo oxidase electron transfer
1. ubiquinol oxidase (H+-transporting) (rxn90145_c0), EC 7.1.1.3
   5 H+ [cytosol] + O2 [cytosol] + 2 Ubiquinol-8 [cytosol] → 2 H2O [cytosol] + 5 H+ [extracellular space] + 2 Ubiquinone-8 [cytosol]
   Genes: LR134375_1_1414 and LR134375_1_1415

NADH to cytochrome bo oxidase electron transfer II
1. ubiquinol oxidase (H+-transporting) (rxn90145_c0), EC 7.1.1.3
   5 H+ [cytosol] + O2 [cytosol] + 2 Ubiquinol-8 [cytosol] → 2 H2O [cytosol] + 5 H+ [extracellular space] + 2 Ubiquinone-8 [cytosol]
   Genes: LR134375_1_1414 and LR134375_1_1415